One subsystem of Path2Models BMID000000141687, a genome-scale metabolic model of Rubrobacter xylanophilus (strain DSM 9941 / NBRC 16129): 5 reactions and 11 genes.
The model assigns no subsystems; reactions are grouped by the KEGG pathway of their KEGG reaction, so a group may be only a fragment of its pathway. Arrows are two-way because the pipeline did not curate directions.

reaction | equation | compartment | EC | gene rule | PMID
L-Alanine:NAD+ oxidoreductase (deaminating) | H2O + L-alanine zwitterion + NAD(+) ⇌ H(+) + NADH(2-) + NH4(+) + pyruvate | intracellular | 1.4.1.1 | Rxyl_2908 or Rxyl_0923 or MetaCyc_GH8O_1470_MONOMER or MetaCyc_GH8O_2970_MONOMER | -
L-glutamate:NAD+ oxidoreductase (deaminating) | H2O + NAD(+) + L-glutamate ⇌ H(+) + NADH(2-) + NH4(+) + 2-oxoglutarate | intracellular | 1.4.1.2, 1.4.1.3, 1.4.1.4 | Rxyl_2529 or Rxyl_0341 or Rxyl_0342 or MetaCyc_GH8O_2584_MONOMER | -
(5-L-glutamyl)-peptide:taurine 5-glutamyltransferase | taurine + (5-L-Glutamyl)-peptide ⇌ a peptide + 5-Glutamyl-taurine | intracellular | 2.3.2.2 | Rxyl_0295 or Rxyl_1269 | -
acetyl-CoA:phosphate acetyltransferase | CoA + acetyl phosphate(2-) ⇌ acetyl-CoA(4-) + phosphate | intracellular | 2.3.1.8 | - | -
ATP:acetate phosphotransferase | acetyl phosphate(2-) + ADP ⇌ acetate + ATP | intracellular | 2.7.2.1, 2.7.2.15 | MetaCyc_GH8O_257_MONOMER | -

Genes: Rxyl_2908, Rxyl_0923, MetaCyc_GH8O_1470_MONOMER, MetaCyc_GH8O_2970_MONOMER, Rxyl_2529, Rxyl_0341, Rxyl_0342, MetaCyc_GH8O_2584_MONOMER, Rxyl_0295, Rxyl_1269, MetaCyc_GH8O_257_MONOMER

Subsystem: Taurine and hypotaurine metabolism